blankName (saracardoso/Metabolic_Models): Carnitine shuttle (endoplasmic reticular)
Organism: Homo sapiens
131 reactions and 7 genes.

1. MAR02780, EC 2.3.1.7
   CoA + O-acetylcarnitine ⇌ acetyl-CoA + L-carnitine  (endoplasmic reticulum)
   Genes: CRAT
   Evidence: PMID 14598172, 2351134, 6361812, 8132483

2. MAR02778
   L-carnitine [cytosol] + O-acetylcarnitine [endoplasmic reticulum] ⇌ L-carnitine [endoplasmic reticulum] + O-acetylcarnitine [cytosol]
   Genes: SLC22A5
   Evidence: PMID 14598172, 18406340, 6361812, 8132483, 1735445, 1988962, 2351134, 2355017, 7892212

3. MAR02783
   L-carnitine [cytosol] + malonyl-carnitin [endoplasmic reticulum] ⇌ L-carnitine [endoplasmic reticulum] + malonyl-carnitin [cytosol]
   Genes: SLC25A20 or SLC25A29
   Evidence: PMID 14598172, 18406340, 6361812, 8132483, 1735445, 1988962, 2351134, 2355017, 7892212

4. MAR02785, EC 2.3.1.7
   CoA + malonyl-carnitin ⇌ L-carnitine + malonyl-CoA  (endoplasmic reticulum)
   Genes: CRAT
   Evidence: PMID 1735445, 1988962, 2355017, 6361812, 7892212

5. MAR02794, EC 2.3.1.7
   (9E)-tetradecenoyl-CoA + L-carnitine → CoA + tetradecenoylcarnitine(5)  (endoplasmic reticulum)
   Genes: CRAT Closed in the default model.

6. MAR02793
   L-carnitine [cytosol] + tetradecenoylcarnitine(5) [endoplasmic reticulum] → L-carnitine [endoplasmic reticulum] + tetradecenoylcarnitine(5) [cytosol]
   Genes: SLC22A5 Closed in the default model.

7. MAR02796, EC 2.3.1.7
   (7Z)-tetradecenoyl-CoA + L-carnitine → CoA + tetradecenoylcarnitine(7)  (endoplasmic reticulum)
   Genes: CRAT Closed in the default model.

8. MAR02795
   L-carnitine [cytosol] + tetradecenoylcarnitine(7) [endoplasmic reticulum] → L-carnitine [endoplasmic reticulum] + tetradecenoylcarnitine(7) [cytosol]
   Genes: SLC22A5 Closed in the default model.

9. MAR02798, EC 2.3.1.7
   5-tetradecenoyl-CoA + L-carnitine → CoA + tetradecenoylcarnitine(9)  (endoplasmic reticulum)
   Genes: CRAT Closed in the default model.

10. MAR02797
   L-carnitine [cytosol] + tetradecenoylcarnitine(9) [endoplasmic reticulum] → L-carnitine [endoplasmic reticulum] + tetradecenoylcarnitine(9) [cytosol]
   Genes: SLC22A5 Closed in the default model.

11. MAR02806, EC 2.3.1.7
   7-hexadecenoyl-CoA + L-carnitine → CoA + hexadecenoylcarnitine(9)  (endoplasmic reticulum)
   Genes: CRAT Closed in the default model.

12. MAR02805
   hexadecenoylcarnitine(9) [endoplasmic reticulum] + L-carnitine [cytosol] → hexadecenoylcarnitine(9) [cytosol] + L-carnitine [endoplasmic reticulum]
   Genes: SLC22A5 Closed in the default model.

13. MAR02814, EC 2.3.1.7
   (10Z)-heptadecenoyl-CoA + L-carnitine → CoA + heptadecenoylcarnitine(7)  (endoplasmic reticulum)
   Genes: CRAT Closed in the default model.

14. MAR02813
   heptadecenoylcarnitine(7) [endoplasmic reticulum] + L-carnitine [cytosol] → heptadecenoylcarnitine(7) [cytosol] + L-carnitine [endoplasmic reticulum]
   Genes: SLC22A5 Closed in the default model.

15. MAR02816, EC 2.3.1.7
   9-heptadecenoyl-CoA + L-carnitine → CoA + heptadecenoylcarnitine(8)  (endoplasmic reticulum)
   Genes: CRAT Closed in the default model.

16. MAR02815
   heptadecenoylcarnitine(8) [endoplasmic reticulum] + L-carnitine [cytosol] → heptadecenoylcarnitine(8) [cytosol] + L-carnitine [endoplasmic reticulum]
   Genes: SLC22A5 Closed in the default model.

17. MAR02817
   L-carnitine [cytosol] + stearoylcarnitine [endoplasmic reticulum] ⇌ L-carnitine [endoplasmic reticulum] + stearoylcarnitine [cytosol]
   Genes: SLC22A5

18. MAR02819, EC 2.3.1.7
   CoA + stearoylcarnitine ⇌ L-carnitine + stearoyl-CoA  (endoplasmic reticulum)
   Genes: CRAT

19. MAR02822, EC 2.3.1.7
   (13Z)-octadecenoyl-CoA + L-carnitine → CoA + octadecenoylcarnitine(5)  (endoplasmic reticulum)
   Genes: CRAT Closed in the default model.

20. MAR02821
   L-carnitine [cytosol] + octadecenoylcarnitine(5) [endoplasmic reticulum] → L-carnitine [endoplasmic reticulum] + octadecenoylcarnitine(5) [cytosol]
   Genes: SLC22A5 Closed in the default model.

21. MAR02825
   L-carnitine [endoplasmic reticulum] + L-oleoylcarnitine [cytosol] → L-carnitine [cytosol] + L-oleoylcarnitine [endoplasmic reticulum]
   Genes: SLC22A5
   Evidence: PMID 14598172, 18406340, 6361812, 8132483, 1735445, 1988962, 2351134, 2355017, 7892212 Closed in the default model.

22. MAR02787
   dodecanoylcarnitine [endoplasmic reticulum] + L-carnitine [cytosol] → dodecanoylcarnitine [cytosol] + L-carnitine [endoplasmic reticulum]
   Genes: SLC22A5 Closed in the default model.

23. MAR02829
   (9E)-octadecenoylcarnitine [cytosol] + L-carnitine [endoplasmic reticulum] → (9E)-octadecenoylcarnitine [endoplasmic reticulum] + L-carnitine [cytosol]
   Genes: SLC22A5 Closed in the default model.

24. MAR02830, EC 2.3.1.7
   (9E)-octadecenoylcarnitine + CoA → (9E)-octadecenoyl-CoA + L-carnitine  (endoplasmic reticulum)
   Genes: CRAT Closed in the default model.

25. MAR02832, EC 2.3.1.7
   (7Z)-octadecenoyl-CoA + L-carnitine → CoA + octadecenoylcarnitine(11)  (endoplasmic reticulum)
   Genes: CRAT Closed in the default model.

26. MAR02831
   L-carnitine [cytosol] + octadecenoylcarnitine(11) [endoplasmic reticulum] → L-carnitine [endoplasmic reticulum] + octadecenoylcarnitine(11) [cytosol]
   Genes: SLC22A5 Closed in the default model.

27. MAR02833
   (6Z,9Z)-octadecadienoylcarnitine [cytosol] + L-carnitine [endoplasmic reticulum] → (6Z,9Z)-octadecadienoylcarnitine [endoplasmic reticulum] + L-carnitine [cytosol]
   Genes: SLC22A5 Closed in the default model.

28. MAR02834, EC 2.3.1.7
   (6Z,9Z)-octadecadienoylcarnitine + CoA → (6Z,9Z)-octadecadienoyl-CoA + L-carnitine  (endoplasmic reticulum)
   Genes: CRAT Closed in the default model.

29. MAR02840, EC 2.3.1.7
   (11Z)-eicosenoyl-CoA + L-carnitine → CoA + eicosenoylcarnitine(9)  (endoplasmic reticulum)
   Genes: CRAT Closed in the default model.

30. MAR02839
   eicosenoylcarnitine(9) [endoplasmic reticulum] + L-carnitine [cytosol] → eicosenoylcarnitine(9) [cytosol] + L-carnitine [endoplasmic reticulum]
   Genes: SLC22A5 Closed in the default model.

31. MAR02842, EC 2.3.1.7
   9-eicosenoyl-CoA + L-carnitine → CoA + eicosenoylcarnitine(11)  (endoplasmic reticulum)
   Genes: CRAT Closed in the default model.

32. MAR02841
   eicosenoylcarnitine(11) [endoplasmic reticulum] + L-carnitine [cytosol] → eicosenoylcarnitine(11) [cytosol] + L-carnitine [endoplasmic reticulum]
   Genes: SLC22A5 Closed in the default model.

33. MAR02844, EC 2.3.1.7
   (13Z)-eicosenoyl-CoA + L-carnitine → CoA + eicosenoylcarnitine(7)  (endoplasmic reticulum)
   Genes: CRAT Closed in the default model.

34. MAR02843
   eicosenoylcarnitine(7) [endoplasmic reticulum] + L-carnitine [cytosol] → eicosenoylcarnitine(7) [cytosol] + L-carnitine [endoplasmic reticulum]
   Genes: SLC22A5 Closed in the default model.

35. MAR02845
   (8Z,11Z)-eicosadienoylcarnitine [cytosol] + L-carnitine [endoplasmic reticulum] → (8Z,11Z)-eicosadienoylcarnitine [endoplasmic reticulum] + L-carnitine [cytosol]
   Genes: SLC22A5 Closed in the default model.

36. MAR02789
   L-carnitine [cytosol] + tridecanoylcarnitine [endoplasmic reticulum] → L-carnitine [endoplasmic reticulum] + tridecanoylcarnitine [cytosol]
   Genes: SLC22A5 Closed in the default model.

37. MAR02846, EC 2.3.1.7
   (8Z,11Z)-eicosadienoyl-CoA + L-carnitine → (8Z,11Z)-eicosadienoylcarnitine + CoA  (endoplasmic reticulum)
   Genes: CRAT Closed in the default model.

38. MAR02847
   (5Z,8Z,11Z)-eicosatrienoylcarnitine [cytosol] + L-carnitine [endoplasmic reticulum] → (5Z,8Z,11Z)-eicosatrienoylcarnitine [endoplasmic reticulum] + L-carnitine [cytosol]
   Genes: SLC22A5 Closed in the default model.

39. MAR02791
   L-carnitine [cytosol] + tetradecanoylcarnitine [endoplasmic reticulum] → L-carnitine [endoplasmic reticulum] + tetradecanoylcarnitine [cytosol]
   Genes: SLC22A5 Closed in the default model.

40. MAR02848, EC 2.3.1.7
   (5Z,8Z,11Z)-eicosatrienoyl-CoA + L-carnitine → (5Z,8Z,11Z)-eicosatrienoylcarnitine + CoA  (endoplasmic reticulum)
   Genes: CRAT Closed in the default model.

41. MAR02854, EC 2.3.1.7
   (13Z)-docosenoyl-CoA + L-carnitine → CoA + docosenoylcarnitine  (endoplasmic reticulum)
   Genes: CRAT Closed in the default model.

42. MAR02853
   docosenoylcarnitine [endoplasmic reticulum] + L-carnitine [cytosol] → docosenoylcarnitine [cytosol] + L-carnitine [endoplasmic reticulum]
   Genes: SLC22A5 Closed in the default model.

43. MAR02856, EC 2.3.1.7
   (11Z)-docosenoyl-CoA + L-carnitine → CoA + docosenoylcarnitine(11)  (endoplasmic reticulum)
   Genes: CRAT Closed in the default model.

44. MAR02855
   docosenoylcarnitine(11) [endoplasmic reticulum] + L-carnitine [cytosol] → docosenoylcarnitine(11) [cytosol] + L-carnitine [endoplasmic reticulum]
   Genes: SLC22A5 Closed in the default model.

45. MAR02861
   (6Z,9Z,12Z,15Z)-octadecatetraenoylcarnitine [cytosol] + L-carnitine [endoplasmic reticulum] ⇌ (6Z,9Z,12Z,15Z)-octadecatetraenoylcarnitine [endoplasmic reticulum] + L-carnitine [cytosol]
   Genes: SLC22A5

46. MAR02862, EC 2.3.1.7
   (6Z,9Z,12Z,15Z)-octadecatetraenoyl-CoA + L-carnitine ⇌ (6Z,9Z,12Z,15Z)-octadecatetraenoylcarnitine + CoA  (endoplasmic reticulum)
   Genes: CRAT

47. MAR02799
   L-carnitine [cytosol] + pentadecanoylcarnitine [endoplasmic reticulum] → L-carnitine [endoplasmic reticulum] + pentadecanoylcarnitine [cytosol]
   Genes: SLC22A5 Closed in the default model.

48. MAR02863
   (8Z,11Z,14Z,17Z)-eicosatetraenoylcarnitine [cytosol] + L-carnitine [endoplasmic reticulum] → (8Z,11Z,14Z,17Z)-eicosatetraenoylcarnitine [endoplasmic reticulum] + L-carnitine [cytosol]
   Genes: SLC22A5 Closed in the default model.

49. MAR02801
   L-carnitine [cytosol] + L-palmitoylcarnitine [endoplasmic reticulum] → L-carnitine [endoplasmic reticulum] + L-palmitoylcarnitine [cytosol]
   Genes: SLC22A5
   Evidence: PMID 14598172, 18406340, 6361812, 8132483, 1735445, 1988962, 2351134, 2355017, 7892212, 9399886 Closed in the default model.

50. MAR02864, EC 2.3.1.7
   (8Z,11Z,14Z,17Z)-eicosatetraenoyl-CoA + L-carnitine → (8Z,11Z,14Z,17Z)-eicosatetraenoylcarnitine + CoA  (endoplasmic reticulum)
   Genes: CRAT Closed in the default model.

51. MAR02865
   (5Z,8Z,11Z,14Z,17Z)-eicosapentaenoylcarnitine [cytosol] + L-carnitine [endoplasmic reticulum] ⇌ (5Z,8Z,11Z,14Z,17Z)-eicosapentaenoylcarnitine [endoplasmic reticulum] + L-carnitine [cytosol]
   Genes: SLC22A5

52. MAR02866, EC 2.3.1.7
   (5Z,8Z,11Z,14Z,17Z)-eicosapentaenoyl-CoA + L-carnitine ⇌ (5Z,8Z,11Z,14Z,17Z)-eicosapentaenoylcarnitine + CoA  (endoplasmic reticulum)
   Genes: CRAT

53. MAR02807
   L-carnitine [cytosol] + palmitoleoyl-carnitine [endoplasmic reticulum] → L-carnitine [endoplasmic reticulum] + palmitoleoyl-carnitine [cytosol]
   Genes: SLC22A5
   Evidence: PMID 14598172, 18406340, 6361812, 8132483, 1735445, 1988962, 2351134, 2355017, 7892212 Closed in the default model.

54. MAR02867
   (7Z,10Z,13Z,16Z,19Z)-docosapentaenoylcarnitine [cytosol] + L-carnitine [endoplasmic reticulum] ⇌ (7Z,10Z,13Z,16Z,19Z)-docosapentaenoylcarnitine [endoplasmic reticulum] + L-carnitine [cytosol]
   Genes: SLC22A5

55. MAR02868, EC 2.3.1.7
   (7Z,10Z,13Z,16Z,19Z)-docosapentaenoyl-CoA + L-carnitine ⇌ (7Z,10Z,13Z,16Z,19Z)-docosapentaenoylcarnitine + CoA  (endoplasmic reticulum)
   Genes: CRAT

56. MAR02811
   heptadecanoylcarnitine [endoplasmic reticulum] + L-carnitine [cytosol] → heptadecanoylcarnitine [cytosol] + L-carnitine [endoplasmic reticulum]
   Genes: SLC22A5 Closed in the default model.

57. MAR02869
   docosahexaenoylcarnitine [endoplasmic reticulum] + L-carnitine [cytosol] ⇌ docosahexaenoylcarnitine [cytosol] + L-carnitine [endoplasmic reticulum]
   Genes: SLC22A5

58. MAR02870, EC 2.3.1.7
   (4Z,7Z,10Z,13Z,16Z,19Z)-docosahexaenoyl-CoA + L-carnitine ⇌ CoA + docosahexaenoylcarnitine  (endoplasmic reticulum)
   Genes: CRAT

59. MAR02871
   (11Z,14Z,17Z)-eicosatrienoylcarnitine [cytosol] + L-carnitine [endoplasmic reticulum] → (11Z,14Z,17Z)-eicosatrienoylcarnitine [endoplasmic reticulum] + L-carnitine [cytosol]
   Genes: SLC22A5 Closed in the default model.

60. MAR02823
   L-carnitine [cytosol] + octadecenoylcarnitine(7) [endoplasmic reticulum] → L-carnitine [endoplasmic reticulum] + octadecenoylcarnitine(7) [cytosol]
   Genes: SLC22A5 Closed in the default model.

61. MAR02872, EC 2.3.1.7
   (11Z,14Z,17Z)-eicosatrienoyl-CoA + L-carnitine → (11Z,14Z,17Z)-eicosatrienoylcarnitine + CoA  (endoplasmic reticulum)
   Genes: CRAT Closed in the default model.

62. MAR02873
   13,16,19-docosatrienoylcarnitine [cytosol] + L-carnitine [endoplasmic reticulum] → 13,16,19-docosatrienoylcarnitine [endoplasmic reticulum] + L-carnitine [cytosol]
   Genes: SLC22A5 Closed in the default model.

63. MAR02835
   L-carnitine [cytosol] + nonadecanoylcarnitine [endoplasmic reticulum] → L-carnitine [endoplasmic reticulum] + nonadecanoylcarnitine [cytosol]
   Genes: SLC22A5 Closed in the default model.

64. MAR02874, EC 2.3.1.7
   13,16,19-docosatrienoyl-CoA + L-carnitine → 13,16,19-docosatrienoylcarnitine + CoA  (endoplasmic reticulum)
   Genes: CRAT Closed in the default model.

65. MAR02875
   10,13,16,19-docosatetraenoylcarnitine [cytosol] + L-carnitine [endoplasmic reticulum] → 10,13,16,19-docosatetraenoylcarnitine [endoplasmic reticulum] + L-carnitine [cytosol]
   Genes: SLC22A5 Closed in the default model.

66. MAR02837
   eicosanoylcarnitine [endoplasmic reticulum] + L-carnitine [cytosol] → eicosanoylcarnitine [cytosol] + L-carnitine [endoplasmic reticulum]
   Genes: SLC22A5 Closed in the default model.

67. MAR02876, EC 2.3.1.7
   10,13,16,19-docosatetraenoyl-CoA + L-carnitine → 10,13,16,19-docosatetraenoylcarnitine + CoA  (endoplasmic reticulum)
   Genes: CRAT Closed in the default model.

68. MAR02878
   12,15,18,21-tetracosatetraenoylcarnitine [cytosol] + L-carnitine [endoplasmic reticulum] ⇌ 12,15,18,21-tetracosatetraenoylcarnitine [endoplasmic reticulum] + L-carnitine [cytosol]
   Genes: SLC22A5

69. MAR02879, EC 2.3.1.7
   12,15,18,21-tetracosatetraenoyl-CoA + L-carnitine ⇌ 12,15,18,21-tetracosatetraenoylcarnitine + CoA  (endoplasmic reticulum)
   Genes: CRAT

70. MAR02849
   heneicosanoylcarnitine [endoplasmic reticulum] + L-carnitine [cytosol] → heneicosanoylcarnitine [cytosol] + L-carnitine [endoplasmic reticulum]
   Genes: SLC22A5 Closed in the default model.

71. MAR02896
   L-carnitine [cytosol] + ocosatetraenoylcarnitine [endoplasmic reticulum] ⇌ L-carnitine [endoplasmic reticulum] + ocosatetraenoylcarnitine [cytosol]
   Genes: SLC22A5

72. MAR02897, EC 2.3.1.7
   (7Z,10Z,13Z,16Z)-docosatetraenoyl-CoA + L-carnitine ⇌ CoA + ocosatetraenoylcarnitine  (endoplasmic reticulum)
   Genes: CRAT

73. MAR02898
   (4Z,7Z,10Z,13Z,16Z)-docosapentaenoylcarnitine [cytosol] + L-carnitine [endoplasmic reticulum] → (4Z,7Z,10Z,13Z,16Z)-docosapentaenoylcarnitine [endoplasmic reticulum] + L-carnitine [cytosol]
   Genes: SLC22A5 Closed in the default model.

74. MAR02851
   docosanoylcarnitine [endoplasmic reticulum] + L-carnitine [cytosol] → docosanoylcarnitine [cytosol] + L-carnitine [endoplasmic reticulum]
   Genes: SLC22A5 Closed in the default model.

75. MAR02899, EC 2.3.1.7
   (4Z,7Z,10Z,13Z,16Z)-docosapentaenoyl-CoA + L-carnitine → (4Z,7Z,10Z,13Z,16Z)-docosapentaenoylcarnitine + CoA  (endoplasmic reticulum)
   Genes: CRAT Closed in the default model.

76. MAR02900
   eicosadienoylcarnitine [endoplasmic reticulum] + L-carnitine [cytosol] ⇌ eicosadienoylcarnitine [cytosol] + L-carnitine [endoplasmic reticulum]
   Genes: SLC22A5

77. MAR02901, EC 2.3.1.7
   (11Z,14Z)-eicosadienoyl-CoA + L-carnitine ⇌ CoA + eicosadienoylcarnitine  (endoplasmic reticulum)
   Genes: CRAT

78. MAR02902
   (13Z,16Z)-docosadienoylcarnitine [cytosol] + L-carnitine [endoplasmic reticulum] → (13Z,16Z)-docosadienoylcarnitine [endoplasmic reticulum] + L-carnitine [cytosol]
   Genes: SLC22A5 Closed in the default model.

79. MAR02857
   L-carnitine [cytosol] + octadecatrienoylcarnitine [endoplasmic reticulum] → L-carnitine [endoplasmic reticulum] + octadecatrienoylcarnitine [cytosol]
   Genes: SLC22A5 Closed in the default model.

80. MAR02903, EC 2.3.1.7
   (13Z,16Z)-docosadienoyl-CoA + L-carnitine → (13Z,16Z)-docosadienoylcarnitine + CoA + H+  (endoplasmic reticulum)
   Genes: CRAT Closed in the default model.

81. MAR02904
   10,13,16-docosatrienoylcarnitine [cytosol] + L-carnitine [endoplasmic reticulum] ⇌ 10,13,16-docosatrienoylcarnitine [endoplasmic reticulum] + L-carnitine [cytosol]
   Genes: SLC22A5

82. MAR02905, EC 2.3.1.7
   10,13,16-docosatrienoyl-CoA + L-carnitine ⇌ 10,13,16-docosatrienoylcarnitine + CoA  (endoplasmic reticulum)
   Genes: CRAT

83. MAR02880
   L-carnitine [cytosol] + linoleic-carnitine [endoplasmic reticulum] → L-carnitine [endoplasmic reticulum] + linoleic-carnitine [cytosol]
   Genes: SLC22A5 Closed in the default model.

84. MAR02913
   (15Z)-tetracosenoylcarnitine [cytosol] + L-carnitine [endoplasmic reticulum] ⇌ (15Z)-tetracosenoylcarnitine [endoplasmic reticulum] + L-carnitine [cytosol]
   Genes: SLC22A5

85. MAR02914, EC 2.3.1.7
   (15Z)-tetracosenoyl-CoA + L-carnitine ⇌ (15Z)-tetracosenoylcarnitine + CoA  (endoplasmic reticulum)
   Genes: CRAT

86. MAR02884
   gamma-linolenoylcarnitine [endoplasmic reticulum] + L-carnitine [cytosol] → gamma-linolenoylcarnitine [cytosol] + L-carnitine [endoplasmic reticulum]
   Genes: SLC22A5 Closed in the default model.

87. MAR02922
   (9Z,12Z,15Z,18Z,21Z)-tetracosapentaenoylcarnitine [cytosol] + L-carnitine [endoplasmic reticulum] → (9Z,12Z,15Z,18Z,21Z)-tetracosapentaenoylcarnitine [endoplasmic reticulum] + L-carnitine [cytosol]
   Genes: SLC22A5 Closed in the default model.

88. MAR02888
   eicosatrienoylcarnitine [endoplasmic reticulum] + L-carnitine [cytosol] → eicosatrienoylcarnitine [cytosol] + L-carnitine [endoplasmic reticulum]
   Genes: SLC22A5 Closed in the default model.

89. MAR02923, EC 2.3.1.7
   (9Z,12Z,15Z,18Z,21Z)-tetracosapentaenoyl-CoA + L-carnitine → (9Z,12Z,15Z,18Z,21Z)-tetracosapentaenoylcarnitine + CoA  (endoplasmic reticulum)
   Genes: CRAT Closed in the default model.

90. MAR02925
   (9Z,12Z,15Z,18Z)-tetracosatetraenoylcarnitine [cytosol] + L-carnitine [endoplasmic reticulum] → (9Z,12Z,15Z,18Z)-tetracosatetraenoylcarnitine [endoplasmic reticulum] + L-carnitine [cytosol]
   Genes: SLC22A5 Closed in the default model.

91. MAR02892
   arachidonyl-carnitine [endoplasmic reticulum] + L-carnitine [cytosol] → arachidonyl-carnitine [cytosol] + L-carnitine [endoplasmic reticulum]
   Genes: SLC22A5 Closed in the default model.

92. MAR02926, EC 2.3.1.7
   (9Z,12Z,15Z,18Z)-tetracosatetraenoyl-CoA + L-carnitine → (9Z,12Z,15Z,18Z)-tetracosatetraenoylcarnitine + CoA  (endoplasmic reticulum)
   Genes: CRAT Closed in the default model.

93. MAR02928
   (6Z,9Z,12Z,15Z,18Z)-tetracosapentaenoylcarnitine [cytosol] + L-carnitine [endoplasmic reticulum] → (6Z,9Z,12Z,15Z,18Z)-tetracosapentaenoylcarnitine [endoplasmic reticulum] + L-carnitine [cytosol]
   Genes: SLC22A5 Closed in the default model.

94. MAR02907
   L-carnitine [cytosol] + tricosanoylcarnitine [endoplasmic reticulum] → L-carnitine [endoplasmic reticulum] + tricosanoylcarnitine [cytosol]
   Genes: SLC22A5 Closed in the default model.

95. MAR02929, EC 2.3.1.7
   (6Z,9Z,12Z,15Z,18Z)-tetracosapentaenoyl-CoA + L-carnitine → (6Z,9Z,12Z,15Z,18Z)-tetracosapentaenoylcarnitine + CoA  (endoplasmic reticulum)
   Genes: CRAT Closed in the default model.

96. MAR02931
   (6Z,9Z,12Z,15Z,18Z,21Z)-tetracosahexaenoylcarnitine [cytosol] + L-carnitine [endoplasmic reticulum] → (6Z,9Z,12Z,15Z,18Z,21Z)-tetracosahexaenoylcarnitine [endoplasmic reticulum] + L-carnitine [cytosol]
   Genes: SLC22A5 Closed in the default model.

97. MAR02910
   L-carnitine [cytosol] + tetracosanoylcarnitine [endoplasmic reticulum] → L-carnitine [endoplasmic reticulum] + tetracosanoylcarnitine [cytosol]
   Genes: SLC22A5 Closed in the default model.

98. MAR02932, EC 2.3.1.7
   (6Z,9Z,12Z,15Z,18Z,21Z)-tetracosahexaenoyl-CoA + L-carnitine → (6Z,9Z,12Z,15Z,18Z,21Z)-tetracosahexaenoylcarnitine + CoA  (endoplasmic reticulum)
   Genes: CRAT Closed in the default model.

99. MAR02909, EC 2.3.1.21
   CoA + tetracosanoylcarnitine → L-carnitine + tetracosanoyl-CoA  (cytosol)
   Genes: CPT1A or CPT1C or CPT1B Closed in the default model.

100. MAR02912, EC 2.3.1.21
   (15Z)-tetracosenoyl-CoA + L-carnitine ⇌ (15Z)-tetracosenoylcarnitine + CoA  (cytosol)
   Genes: CPT1A or CPT1C or CPT1B

101. MAR02916
   hexacosanoylcarnitine [endoplasmic reticulum] + L-carnitine [cytosol] → hexacosanoylcarnitine [cytosol] + L-carnitine [endoplasmic reticulum]
   Genes: SLC22A5 Closed in the default model.

102. MAR02915, EC 2.3.1.21
   CoA + hexacosanoylcarnitine → hexacosanoyl-CoA + L-carnitine  (cytosol)
   Genes: CPT1A or CPT1C or CPT1B Closed in the default model.

103. MAR02919
   hexacosenoylcarnitine [endoplasmic reticulum] + L-carnitine [cytosol] → hexacosenoylcarnitine [cytosol] + L-carnitine [endoplasmic reticulum]
   Genes: SLC22A5 Closed in the default model.

104. MAR02918, EC 2.3.1.21
   CoA + hexacosenoylcarnitine → hexacosenoyl-CoA + L-carnitine  (cytosol)
   Genes: CPT1A or CPT1C or CPT1B Closed in the default model.

105. MAR02921, EC 2.3.1.21
   (9Z,12Z,15Z,18Z,21Z)-tetracosapentaenoyl-CoA + L-carnitine ⇌ (9Z,12Z,15Z,18Z,21Z)-tetracosapentaenoylcarnitine + CoA  (cytosol)
   Genes: CPT1A or CPT1C or CPT1B

106. MAR02924, EC 2.3.1.21
   (9Z,12Z,15Z,18Z)-tetracosatetraenoyl-CoA + L-carnitine ⇌ (9Z,12Z,15Z,18Z)-tetracosatetraenoylcarnitine + CoA  (cytosol)
   Genes: CPT1A or CPT1C or CPT1B

107. MAR02927, EC 2.3.1.21
   (6Z,9Z,12Z,15Z,18Z)-tetracosapentaenoyl-CoA + L-carnitine ⇌ (6Z,9Z,12Z,15Z,18Z)-tetracosapentaenoylcarnitine + CoA  (cytosol)
   Genes: CPT1A or CPT1C or CPT1B

108. MAR02930, EC 2.3.1.21
   (6Z,9Z,12Z,15Z,18Z,21Z)-tetracosahexaenoyl-CoA + L-carnitine → (6Z,9Z,12Z,15Z,18Z,21Z)-tetracosahexaenoylcarnitine + CoA  (cytosol)
   Genes: CPT1A or CPT1C or CPT1B Closed in the default model.

109. MAR02906, EC 2.3.1.21
   CoA + tricosanoylcarnitine → L-carnitine + tricosanoyl-CoA  (cytosol)
   Genes: CPT1A or CPT1C or CPT1B Closed in the default model.

110. MAR02827, EC 2.3.1.7
   CoA + L-oleoylcarnitine → L-carnitine + oleoyl-CoA  (endoplasmic reticulum)
   Genes: CRAT
   Evidence: PMID 1735445, 1988962, 2355017, 6361812, 7892212 Closed in the default model.

111. MAR02788, EC 2.3.1.7
   CoA + dodecanoylcarnitine → lauroyl-CoA + L-carnitine  (endoplasmic reticulum)
   Genes: CRAT Closed in the default model.

112. MAR02790, EC 2.3.1.7
   CoA + tridecanoylcarnitine → L-carnitine + tridecanoyl-CoA  (endoplasmic reticulum)
   Genes: CRAT Closed in the default model.

113. MAR02792, EC 2.3.1.7
   CoA + tetradecanoylcarnitine → L-carnitine + myristoyl-CoA  (endoplasmic reticulum)
   Genes: CRAT Closed in the default model.

114. MAR02800, EC 2.3.1.7
   CoA + pentadecanoylcarnitine → L-carnitine + pentadecanoyl-CoA  (endoplasmic reticulum)
   Genes: CRAT Closed in the default model.

115. MAR02803, EC 2.3.1.7
   CoA + L-palmitoylcarnitine → L-carnitine + palmitoyl-CoA  (endoplasmic reticulum)
   Genes: CRAT
   Evidence: PMID 1735445, 1988962, 2355017, 6361812, 7892212, 7711730 Closed in the default model.

116. MAR02809, EC 2.3.1.7
   CoA + palmitoleoyl-carnitine → L-carnitine + palmitoleoyl-CoA  (endoplasmic reticulum)
   Genes: CRAT
   Evidence: PMID 1735445, 1988962, 2355017, 6361812, 7892212 Closed in the default model.

117. MAR02812, EC 2.3.1.7
   CoA + heptadecanoylcarnitine → heptadecanoyl-CoA + L-carnitine  (endoplasmic reticulum)
   Genes: CRAT Closed in the default model.

118. MAR02824, EC 2.3.1.7
   CoA + octadecenoylcarnitine(7) → cis-vaccenoyl-CoA + L-carnitine  (endoplasmic reticulum)
   Genes: CRAT Closed in the default model.

119. MAR02836, EC 2.3.1.7
   CoA + nonadecanoylcarnitine → L-carnitine + nonadecanoyl-CoA  (endoplasmic reticulum)
   Genes: CRAT Closed in the default model.

120. MAR02838, EC 2.3.1.7
   CoA + eicosanoylcarnitine → eicosanoyl-CoA + L-carnitine  (endoplasmic reticulum)
   Genes: CRAT Closed in the default model.

121. MAR02850, EC 2.3.1.7
   CoA + heneicosanoylcarnitine → heneicosanoyl-CoA + L-carnitine  (endoplasmic reticulum)
   Genes: CRAT Closed in the default model.

122. MAR02852, EC 2.3.1.7
   CoA + docosanoylcarnitine → docosanoyl-CoA + L-carnitine  (endoplasmic reticulum)
   Genes: CRAT Closed in the default model.

123. MAR02859, EC 2.3.1.7
   CoA + octadecatrienoylcarnitine → L-carnitine + linolenoyl-CoA  (endoplasmic reticulum)
   Genes: CRAT Closed in the default model.

124. MAR02882, EC 2.3.1.7
   CoA + linoleic-carnitine → L-carnitine + linoleoyl-CoA  (endoplasmic reticulum)
   Genes: CRAT Closed in the default model.

125. MAR02886, EC 2.3.1.7
   CoA + gamma-linolenoylcarnitine → gamma-linolenoyl-CoA + L-carnitine  (endoplasmic reticulum)
   Genes: CRAT Closed in the default model.

126. MAR02890, EC 2.3.1.7
   CoA + eicosatrienoylcarnitine → dihomo-gamma-linolenoyl-CoA + L-carnitine  (endoplasmic reticulum)
   Genes: CRAT Closed in the default model.

127. MAR02894, EC 2.3.1.7
   arachidonyl-carnitine + CoA → arachidonyl-CoA + L-carnitine  (endoplasmic reticulum)
   Genes: CRAT Closed in the default model.

128. MAR02908, EC 2.3.1.7
   CoA + tricosanoylcarnitine → L-carnitine + tricosanoyl-CoA  (endoplasmic reticulum)
   Genes: CRAT Closed in the default model.

129. MAR02911, EC 2.3.1.7
   CoA + tetracosanoylcarnitine → L-carnitine + tetracosanoyl-CoA  (endoplasmic reticulum)
   Genes: CRAT Closed in the default model.

130. MAR02917, EC 2.3.1.7
   CoA + hexacosanoylcarnitine → hexacosanoyl-CoA + L-carnitine  (endoplasmic reticulum)
   Genes: CRAT Closed in the default model.

131. MAR02920, EC 2.3.1.7
   CoA + hexacosenoylcarnitine → hexacosenoyl-CoA + L-carnitine  (endoplasmic reticulum)
   Genes: CRAT Closed in the default model.